KBase model GCF_001020955.1: Riboflavin metabolism
Organism: Thioalkalivibrio versutus
9 reactions and 7 genes.
The model file names no subsystems; reactions are grouped by the subsystem or pathway that their identifiers have in BiGG, VMH, KEGG or MetaCyc, so a group may be only a fragment of its pathway.

1. D-ribulose 5-phosphate formate-lyase (L-3,4-dihydroxybutan-2-one 4-phosphate-forming), EC 4.1.99.12
   D-Ribulose5-phosphate => Formate + H+ + 3-4-dihydroxy-2-butanone4-phosphate  (cytosol)
   Genes: TVD_RS05755 and TVD_RS04255

2. 5-amino-6-(D-ribitylamino)uracil butanedionetransferase, EC 2.5.1.78
   4--1-D-Ribitylamino-5-aminouracil + 3-4-dihydroxy-2-butanone4-phosphate <=> 2 H2O + Phosphate + H+ + 6-7-Dimethyl-8--1-D-ribityllumazine  (cytosol)
   Genes: TVD_RS04260

3. 6,7-Dimethyl-8-(1-D-ribityl)lumazine:6,7-dimethyl-8-(1-D-ribityl)lumazine 2,3-butanediyltransferase, EC 2.5.1.9
   H+ + 2 6-7-Dimethyl-8--1-D-ribityllumazine => Riboflavin + 4--1-D-Ribitylamino-5-aminouracil  (cytosol)
   Genes: TVD_RS04250

4. ATP:riboflavin 5'-phosphotransferase, EC 2.7.1.26
   ATP + Riboflavin <=> ADP + FMN + H+  (cytosol)
   Genes: TVD_RS00575

5. ATP:FMN adenylyltransferase, EC 2.7.7.2
   ATP + FMN => PPi + FAD  (cytosol)
   Genes: TVD_RS00575

6. GTP 7,8-8,9-dihydrolase (diphosphate-forming), EC 3.5.4.25
   3 H2O + GTP => PPi + Formate + 3 H+ + 2,5-Diamino-6-(5'-phosphoribosylamino)-4-pyrimidineone  (cytosol)
   Genes: TVD_RS05755 and TVD_RS04255

7. 2,5-Diamino-6-hydroxy-4-(5-phosphoribosylamino)-pyrimidine 2-aminohydrolase, EC 3.5.4.26
   H2O + H+ + 2,5-Diamino-6-(5'-phosphoribosylamino)-4-pyrimidineone => NH3 + 5-Amino-6--5-phosphoribosylaminouracil  (cytosol)
   Genes: TVD_RS05750 and TVD_RS04245

8. 5-amino-6-(5-phosphoribitylamino)uracil:NADP+ 1'-oxidoreductase, EC 1.1.1.193
   NADP + 5-Amino-6--5-phosphoribitylaminouracil <=> NADPH + H+ + 5-Amino-6--5-phosphoribosylaminouracil  (cytosol)
   Genes: TVD_RS05750 and TVD_RS04245

9. pyrimidine phosphatase, EC 3.1.3.-, 3.1.3.104
   H2O + 5-Amino-6--5-phosphoribitylaminouracil => Phosphate + 4--1-D-Ribitylamino-5-aminouracil  (cytosol)

Genes: TVD_RS05755, TVD_RS04255, TVD_RS00575, TVD_RS04260, TVD_RS04250, TVD_RS05750, TVD_RS04245